Pathway: Starch and sucrose metabolism - Streptomyces sp. TN58
KEGG pathway sttn00500
Organism: Streptomyces sp. TN58 (Prokaryotes > Bacteria > Actinomycetota > Streptomyces)
Genes are placed on KEGG's reference pathway by orthology. The organism may not use every step.
Class: Metabolism > Carbohydrate metabolism

Trehalose biosynthesis, D-glucose-1P => trehalose (module M00565, partly present):
1) D-Glucose 1-phosphate => ADP-glucose. Reaction R00948. No gene is listed for this step.
2) ADP-glucose => Amylose. Reaction R02421. No gene is listed for this step.
3) Amylose <=> Starch (R02110, EC 2.4.1.18). Catalysed by 1,4-alpha-glucan branching enzyme: BSL84_23240.
4) Starch => Maltodextrin. Starch + n H2O <=> (n+1) Maltodextrin (R11261, EC 3.2.1.68). Catalysed by isoamylase: BSL84_06030, BSL84_23345, BSL84_26395.
5) Maltodextrin <=> 1-alpha-D-[(1->4)-alpha-D-Glucosyl](n-1)-alpha-D-glucopyranoside (R01824, EC 5.4.99.15). Catalysed by (1->4)-alpha-D-glucan 1-alpha-D-glucosylmutase: BSL84_26385.
6) 1-alpha-D-[(1->4)-alpha-D-Glucosyl](n-1)-alpha-D-glucopyranoside => alpha,alpha-Trehalose. 1-alpha-D-[(1->4)-alpha-D-Glucosyl](n-1)-alpha-D-glucopyranoside + H2O <=> alpha,alpha-Trehalose + Maltodextrin (R11256, EC 3.2.1.141). Catalysed by maltooligosyltrehalose trehalohydrolase: BSL84_26340.

Further reactions:
D-Glucose 1-phosphate => UDP-glucose. UTP + D-Glucose 1-phosphate <=> Diphosphate + UDP-glucose (R00289, EC 2.7.7.9). Catalysed by UTP--glucose-1-phosphate uridylyltransferase: BSL84_13690.
Starch => D-Glucose 1-phosphate. Starch + Orthophosphate <=> Amylose + D-Glucose 1-phosphate (R02111, EC 2.4.1.1). Catalysed by glycogen phosphorylase: BSL84_23260; 4-alpha-glucanotransferase: BSL84_11580.
D-Glucose => D-Glucose 6-phosphate. ATP + D-Glucose <=> ADP + D-Glucose 6-phosphate (R00299, EC 2.7.1.2). Catalysed by glucokinase: BSL84_09350, BSL84_15065, BSL84_24770, BSL84_27210.
D-Glucose 6-phosphate <=> D-Fructose 6-phosphate (R00771, EC 5.3.1.9). Catalysed by glucose-6-phosphate isomerase: BSL84_08325.
UDP-glucose + D-Glucose 6-phosphate => alpha,alpha'-Trehalose 6-phosphate. UDP-glucose + alpha-D-Glucose 6-phosphate <=> UDP + alpha,alpha'-Trehalose 6-phosphate (R02737, EC 2.4.1.15). Catalysed by trehalose 6-phosphate synthase: BSL84_15045.
alpha,alpha'-Trehalose 6-phosphate => alpha,alpha-Trehalose. alpha,alpha'-Trehalose 6-phosphate + H2O <=> alpha,alpha-Trehalose + Orthophosphate (R02778, EC 3.1.3.12). Catalysed by trehalose 6-phosphate phosphatase: BSL84_15050.
alpha,alpha-Trehalose => alpha,alpha'-Trehalose 6-phosphate. alpha,alpha-Trehalose + Protein N(pi)-phospho-L-histidine <=> alpha,alpha'-Trehalose 6-phosphate + Protein histidine (R02780, EC 2.7.1.201). Catalysed by sugar PTS system EIIA component: BSL84_05550.
alpha-Maltose 1-phosphate => Amylose. alpha-Maltose 1-phosphate + Amylose(n) <=> Orthophosphate + Amylose(n+2) (R09994, EC 2.4.99.16). Catalysed by starch synthase (maltosyl-transferring): BSL84_23255.
Cellobiose => D-Glucose. Cellobiose + H2O <=> 2 D-Glucose (R00306, EC 3.2.1.21). Catalysed by beta-glucosidase: BSL84_05150, BSL84_10670; beta-glucosidase: BSL84_12030, BSL84_32960.
6-Phospho-beta-D-glucosyl-(1,4)-D-glucose => D-Glucose 6-phosphate + D-Glucose. 6-Phospho-beta-D-glucosyl-(1,4)-D-glucose + H2O <=> D-Glucose + D-Glucose 6-phosphate (R00839, EC 3.2.1.86). Catalysed by 6-phospho-beta-glucosidase: BSL84_11605, BSL84_28175.
Cellulose => Cellodextrin. Cellulose + H2O <=> Cellulose + Cellodextrin (R11307, EC 3.2.1.4). Catalysed by endoglucanase: BSL84_23150, BSL84_03095.
Cellodextrin => Cellobiose + D-Glucose. Cellodextrin + (n-2) H2O <=> (n-2) D-Glucose + Cellobiose (R02887, EC 3.2.1.21). Catalysed by beta-glucosidase: BSL84_05150, BSL84_10670; beta-glucosidase: BSL84_12030, BSL84_32960.
Cellodextrin <=> Cellobiose (R11308, EC 3.2.1.4). Catalysed by endoglucanase: BSL84_23150, BSL84_03095.
Starch <=> Dextrin + Maltose (R02112, EC 3.2.1.1). Catalysed by alpha-amylase: BSL84_09835; maltose alpha-D-glucosyltransferase / alpha-amylase: BSL84_23250.
Maltose => D-Glucose. Maltose + H2O <=> 2 D-Glucose (R00028, EC 3.2.1.20). Catalysed by alpha-glucosidase: BSL84_01770, BSL84_09850.
Maltose <=> alpha,alpha-Trehalose (R01557, EC 5.4.99.16). Catalysed by maltose alpha-D-glucosyltransferase / alpha-amylase: BSL84_23250.
Maltose => Maltose 6'-phosphate. Protein N(pi)-phospho-L-histidine + Maltose <=> Protein histidine + Maltose 6'-phosphate (R04111, EC 2.7.1.208). Catalysed by sugar PTS system EIIA component: BSL84_05550.
Maltose => D-Glucose + Amylose. Amylose + n D-Glucose <=> n Maltose (R05196, EC 2.4.1.25). Catalysed by 4-alpha-glucanotransferase: BSL84_11580.
Maltose => alpha-Maltose 1-phosphate. ATP + Maltose <=> ADP + alpha-Maltose 1-phosphate (R09945, EC 2.7.1.175). Catalysed by maltokinase: BSL84_23245.
Maltodextrin => Maltose. Maltodextrin + H2O <=> Maltose (R11262, EC 3.2.1.1). Catalysed by alpha-amylase: BSL84_09835; maltose alpha-D-glucosyltransferase / alpha-amylase: BSL84_23250.
Sucrose => D-Glucose + D-Fructose. Sucrose + H2O <=> D-Fructose + D-Glucose (R00801, EC 3.2.1.20). Catalysed by alpha-glucosidase: BSL84_01770, BSL84_09850.
D-Fructose => D-Fructose 6-phosphate. ATP + D-Fructose <=> ADP + D-Fructose 6-phosphate (R00760, EC 2.7.1.4). Catalysed by fructokinase: BSL84_08400.
Sucrose => Sucrose 6-phosphate. Sucrose + Protein N(pi)-phospho-L-histidine <=> Sucrose 6-phosphate + Protein histidine (R00811, EC 2.7.1.211). Catalysed by sucrose PTS system EIIBCA or EIIBC component: BSL84_14945.
beta-D-Glucoside => D-Glucose. beta-D-Glucoside + H2O <=> D-Glucose + ROH (R03527, EC 3.2.1.21). Catalysed by beta-glucosidase: BSL84_05150, BSL84_10670; beta-glucosidase: BSL84_12030, BSL84_32960.
